AGORA2 Staphylococcus aureus M0171: Pentose phosphate pathway
Organism: Staphylococcus aureus M0171
20 reactions and 19 genes.

- ATP + 2-deoxy-D-ribose => 2-deoxy-D-ribose 5-phosphate(2-) + ADP + H+ in the cytosol. Deoxyribokinase (EC 2.7.1.15), encoded by B953_RS08250. Rhea 30874; KEGG R02750; MetaNetX MNXR97781.
- 2-deoxy-D-ribose 5-phosphate(2-) <=> Acetaldehyde + Glyceraldehyde 3-phosphate in the cytosol. 2-Deoxy-D-ribose-5-phosphate acetaldehyde-lyase (EC 4.1.2.4), encoded by B953_RS17760 or B953_RS07610. MetaNetX MNXR50871.
- Glyceraldehyde 3-phosphate + Sedoheptulose 7-phosphate <=> D-Erythrose 4-phosphate + D-Fructose 6-phosphate in the cytosol. Transaldolase (EC 2.2.1.2), encoded by 1224920.3.2355_41.peg. KEGG R01827; MetaNetX MNXR104715.
- Sedoheptulose 1,7-bisphosphate <=> Dihydroxyacetone phosphate + D-Erythrose 4-phosphate in the cytosol. Sedoheptulose 1,7-bisphosphate D-glyceraldehyde-3-phosphate-lyase (EC 4.1.2.13), encoded by B953_RS17700 or B953_RS06475. MetaNetX MNXR2186.
- D-Erythrose 4-phosphate + D-xylulose 5-phosphate(2-) <=> D-Fructose 6-phosphate + Glyceraldehyde 3-phosphate in the cytosol. Transketolase (EC 2.2.1.1), encoded by 1224920.3.1865_42.peg. KEGG R01830; MetaNetX MNXR104869.
- alpha-D-Ribose 5-phosphate + D-xylulose 5-phosphate(2-) <=> Glyceraldehyde 3-phosphate + Sedoheptulose 7-phosphate in the cytosol. Transketolase (EC 2.2.1.1), encoded by 1224920.3.1865_42.peg. MetaNetX MNXR104868.
- ATP + Sedoheptulose 7-phosphate => ADP + H+ + Sedoheptulose 1,7-bisphosphate in the cytosol. ATPSedoheptulose 7-phosphate 1-phosphotransferase (EC 2.7.1.11), encoded by B953_RS15490. MetaNetX MNXR4174.
- 2-Deoxy-D-ribose 1-phosphate <=> 2-deoxy-D-ribose 5-phosphate(2-) in the cytosol. 2-Deoxy-D-Ribose 1-Phosphate 1, 5-Phosphomutase Ec:5.4.2.7, encoded by B953_RS07615. MetaNetX MNXR4396.
- D-Glucose 6-phosphate + NADP+ => 6-phospho-D-glucono-1,5-lactone + H+ + NADPH in the cytosol. glucose 6-phosphate dehydrogenase, encoded by B953_RS14565.
- 6-phospho-D-glucono-1,5-lactone + H2O => 6-Phospho-D-gluconate + H+ in the cytosol. 6-Phosphogluconolactonase (EC 3.1.1.31), encoded by 1224920.3.2503_32.peg. Rhea 12559; KEGG R02035; MetaNetX MNXR102539.
- 6-Phospho-D-gluconate + NADP+ => CO2 + NADPH + D-ribulose 5-phosphate(2-) in the cytosol. Phosphogluconate Dehydrogenase (EC 1.1.1.351, 1.1.1.44), encoded by 1224920.3.2093_18.peg. Rhea 10119; KEGG R01528; MetaNetX MNXR100389.
- D-ribulose 5-phosphate(2-) <=> D-xylulose 5-phosphate(2-) in the cytosol. Ribulose 5-Phosphate 3-Epimerase (EC 5.1.3.1), encoded by B953_RS12875. KEGG R01529; MetaNetX MNXR104083.
- alpha-D-Ribose 5-phosphate <=> D-ribulose 5-phosphate(2-) in the cytosol. Ribose-5-Phosphate Isomerase (EC 5.3.1.6), encoded by B953_RS05150. MetaNetX MNXR104084.
- ATP + D-gluconate => 6-Phospho-D-gluconate + ADP + H+ in the cytosol. gluconokinase (EC 2.7.1.12), encoded by B953_RS05975. Rhea 19436; KEGG R01737; MetaNetX MNXR100390.
- alpha-D-Ribose 1-phosphate <=> alpha-D-Ribose 5-phosphate in the cytosol. Phosphopentomutase (EC 5.4.2.-, 5.4.2.2, 5.4.2.7), encoded by B953_RS07615. MetaNetX MNXR103115.
- ATP + alpha-D-Ribose 5-phosphate <=> AMP + H+ + 5-Phospho-alpha-D-ribose 1-diphosphate in the cytosol. Phosphoribosylpyrophosphate Synthetase (EC 2.7.6.1), encoded by B953_RS09265. MetaNetX MNXR103215.
- ATP + D-ribose => ADP + H+ + alpha-D-Ribose 5-phosphate in the cytosol. Ribokinase (EC 2.7.1.15), encoded by B953_RS08250. MetaNetX MNXR103431.
- ATP + D-ribulose => ADP + H+ + D-ribulose 5-phosphate(2-) in the cytosol. D-Ribulokinase (EC 2.7.1.47), encoded by B953_RS09675.
- ATP + L-Ribulose => ADP + H+ + L-Ribulose 5-phosphate in the cytosol. L-ribulokinase (L-ribulose) (EC 2.7.1.16), encoded by B953_RS09675. MetaNetX MNXR5448.
- NAD+ + xylitol <=> H+ + NADH + D-xylulose in the cytosol. Xylitol Dehydrogenase (D-Xyulose-Forming) (EC 1.1.1.9), encoded by B953_RS08190 or B953_RS08170. MetaNetX MNXR84426.